De Novo Triacylglycerol Biosynthesis TG(18:0/18:1(9Z)/20:2(11Z,14Z)) (SMP0074601, PW075617)

Organism: Bos taurus
Category: Metabolic

Reactions:
1. NADH + Dihydroxyacetone phosphate + Hydrogen Ion => NAD + Glycerol 3-phosphate; catalysed by Glycerol-3-phosphate dehydrogenase [NAD(+)], cytoplasmic (GPD1)
2. Stearoyl-CoA + Glycerol 3-phosphate => Coenzyme A + LPA(18:0/0:0); catalysed by Dihydroxyacetone phosphate acyltransferase (GNPAT)
3. Transport: LPA(18:0/0:0) [Mitochondrial Outer Membrane] => LPA(18:0/0:0) [Endoplasmic Reticulum Membrane]
4. LPA(18:0/0:0) + Oleoyl-CoA => Coenzyme A + PA(18:0/18:1(9Z)); catalysed by 1-acyl-sn-glycerol-3-phosphate acyltransferase alpha (AGPAT1)
5. Water + PA(18:0/18:1(9Z)) => DG(18:0/18:1(9Z)/0:0) + Phosphate; catalysed by Lipin 1 (LPIN1)
6. DG(18:0/18:1(9Z)/0:0) + Eicosadienoyl-CoA => Coenzyme A + TG(18:0/18:1(9Z)/20:2(11Z,14Z)); catalysed by Diacylglycerol O-acyltransferase 1 (DGAT1)

Linked pathways:
Glycolysis via Dihydroxyacetone phosphate

Proteins:
Glycerol-3-phosphate dehydrogenase [NAD(+)], cytoplasmic (GPD1, Q5EA88); Dihydroxyacetone phosphate acyltransferase (GNPAT, A4IF87); Lipin 1 (LPIN1, E1BPE8); Diacylglycerol O-acyltransferase 1 (DGAT1, Q8MK44); 1-acyl-sn-glycerol-3-phosphate acyltransferase alpha (AGPAT1, Q95JH2)

Metabolites:
Coenzyme A; DG(18:0/18:1(9Z)/0:0); Dihydroxyacetone phosphate; Eicosadienoyl-CoA; Glycerol 3-phosphate; Hydrogen Ion; LPA(18:0/0:0); NAD; NADH; Oleoyl-CoA; PA(18:0/18:1(9Z)); Phosphate; Stearoyl-CoA; TG(18:0/18:1(9Z)/20:2(11Z,14Z)); Water

Summary:
A triglyceride (TG, triacylglycerol, TAG, or triacylglyceride) is an ester derived from glycerol and three fatty acids. Triglycerides are the main constituents of body fat in humans and other animals, as well as vegetable fat. They are also present in the blood to enable the bidirectional transference of adipose fat and blood glucose from the liver, and are a major component of human skin oils (Wikipedia). De novo biosynthesis of triglycerides is also known as the phosphatidic acid pathway, and it is mainly associated with the liver and adipose tissue. All membrane-localized enzymes are coloured dark green in the image. First, dihydroxyacetone phosphate (or glycerone phosphate) from glycolysis is used by the cytosolic enzyme glycerol-3-phosphate dehydrogenase [NAD(+)] to synthesize sn-glycerol 3-phosphate. Second, the mitochondrial outer membrane enzyme glycerol-3-phosphate acyltransferase esterifies an acyl-group to the sn-1 position of sn-glycerol 3-phosphate to form 1-acyl-sn-glycerol 3-phosphate (lysophosphatidic acid or LPA). The next three steps are localized to the endoplasmic reticulum membrane. The enzyme 1-acyl-sn-glycerol-3-phosphate acyltransferase converts LPA into phosphatidic acid (1,2-diacyl-sn-glycerol 3-phosphate) by esterifying an acyl-group to the sn-2 position of the glycerol backbone. Next, magnesium-dependent phosphatidate phosphatase catalyzes the conversion of phosphatidic acid into diacylglycerol. Last, the enzyme diacylglycerol O-acyltransferase synthesizes triacylglycerol from diacylglycerol and a fatty acyl-CoA.